Lactobacillus ultunensis DSM 16047 (Tjmoutinho/Lactobacillus): Porphyrin and chlorophyll metabolism
Organism: Lactobacillus ultunensis DSM 16047
24 reactions and 1 gene.
The model file names no subsystems; reactions are grouped by the subsystem or pathway that their identifiers have in BiGG, VMH, KEGG or MetaCyc, so a group may be only a fragment of its pathway.

1. L-Glutamate:tRNA(Glu) ligase (AMP-forming) (rxn06937_c), EC 6.1.1.17, 6.1.1.24
   ATP + L-Glutamate + tRNA-Glu => PPi + AMP + H+ + L-Glutamyl-tRNA-Glu  (cytosol)
   Genes: 525365_._8_._peg_._1097

2. Nicotinate-nucleotide:dimethylbenzimidazole phospho-D-ribosyltransferase (rxn02897_c), EC 2.4.2.21
   Nicotinate ribonucleotide + Dimethylbenzimidazole => H+ + Niacin + alpha-Ribazole 5'-phosphate  (cytosol)

3. alpha-ribazole 5-phosphate phosphatase (rxn03150_c), EC 3.1.3.73
   H2O + alpha-Ribazole 5'-phosphate => Phosphate + alpha-Ribazole  (cytosol)

4. Adenosylcobalamin 5'-phosphate synthase (rxn03538_c), EC 2.7.8.26
   alpha-Ribazole + Adenosylcobinamide-GDP => H+ + GMP + Calomide  (cytosol)

5. Fe(II):oxygen oxidoreductase (rxn00056_c), EC 1.16.3.1
   2 H2O + 4 fe3 => O2 + 4 H+ + 4 Fe2+  (cytosol)

6. S-Adenosyl-L-methionine:uroporphyrin-III C-methyltransferase (rxn02056_c), EC 4.99.1.4
   Sirohydrochlorin + Fe2+ => 2 H+ + Siroheme  (cytosol)

7. precorrin-6A reductase (rxn04050_c), EC 1.3.1.54
   NADP + Cobalt-precorrin 6B => NADPH + H+ + Cobalt-precorrin 6  (cytosol)

8. cobyrinate:L-glutamine amido-ligase (ADP-forming) (rxn06979_c), EC 6.3.5.11
   2 ADP + 2 Phosphate + 2 L-Glutamate + 2 H+ + Cob(II)yrinate diamide => 2 H2O + 2 ATP + 2 L-Glutamine + Cobyrinate  (cytosol)

9. precorrin-8X methylmutase (rxn04052_c), EC 5.4.1.2, 5.4.99.60
   Cobyrinate => 2 H+ + Cobalt-precorrin 8  (cytosol)

10. sirohydrochlorin cobalt-lyase (rxn04045_c), EC 4.99.1.3
   2 H+ + Cobalt-precorrin 2 => Co2+ + Sirohydrochlorin  (cytosol)

11. protoheme ferro-lyase (protoporphyrin-forming) (rxn00224_c), EC 4.99.1.1
   Heme + 2 H+ => Protoporphyrin + Fe2+  (cytosol)

12. Protoporphyrinogen-IX:oxygen oxidoreductase (rxn02304_c), EC 1.3.3.4
   6 H2O + 2 Protoporphyrin => 3 O2 + 2 ProtoporphyrinogenIX  (cytosol)

13. Coproporphyrinogen:oxygen oxidoreductase(decarboxylating) (rxn02303_c), EC 1.3.3.3
   2 H2O + 2 CO2 + ProtoporphyrinogenIX => O2 + 2 H+ + CoproporphyrinogenIII  (cytosol)

14. Uroporphyrinogen-III carboxy-lyase (rxn02288_c), EC 4.1.1.37
   4 CO2 + CoproporphyrinogenIII => 4 H+ + UroporphyrinogenIII  (cytosol)

15. S-Adenosyl-L-methionine:uroporphyrin-III C-methyltransferase (rxn02287_c), EC 2.1.1.107
   2 S-Adenosyl-L-methionine + UroporphyrinogenIII => 2 S-Adenosyl-homocysteine + H+ + Precorrin 2  (cytosol)

16. precorrin-3B C17-methyltransferase (rxn04047_c), EC 2.1.1.131
   S-Adenosyl-homocysteine + Cobalt-precorrin 4 => S-Adenosyl-L-methionine + Cobalt-precorrin 3  (cytosol)

17. cobalt-precorrin-4 methyltransferase (rxn04048_c), EC 2.1.1.133
   S-Adenosyl-homocysteine + H+ + Cobalt-precorrin 5 => S-Adenosyl-L-methionine + Cobalt-precorrin 4  (cytosol)

18. S-Adenosyl-L-methionine:uroporphyrin-III C-methyltransferase (rxn02774_c), EC 1.3.1.76
   NAD + Precorrin 2 => NADH + 2 H+ + Sirohydrochlorin  (cytosol)

19. ATP:cobinamide Cobeta-adenosyltransferase (rxn05029_c), EC 2.5.1.17
   ATP + H+ + Cobinamide => Triphosphate + Adenosyl cobinamide  (cytosol)

20. ATP:cob(I)yrinic acid-a,c-diamide Cobeta-adenosyltransferase (rxn03535_c), EC 2.5.1.17
   Triphosphate + Adenosyl cobyrinate diamide => ATP + H+ + Cob(I)yrinate diamide  (cytosol)

21. adenosylcobinamide amidohydrolase (rxn03541_c), EC 3.5.1.90
   H2O + Adenosyl cobinamide => 1-Aminopropan-2-ol + Adenosylcobyric acid  (cytosol)

22. adenosylcobyric acid synthase (glutamine-hydrolysing) (rxn03540_c), EC 6.3.5.10
   4 ADP + 4 Phosphate + 4 L-Glutamate + 4 H+ + Adenosylcobyric acid => 4 H2O + 4 ATP + 4 L-Glutamine + Adenosyl cobyrinate diamide  (cytosol)

23. Adenosyl cobinamide kinase (rxn03536_c), EC 2.7.1.156
   ATP + Adenosyl cobinamide => ADP + H+ + Adenosyl cobinamide phosphate  (cytosol)

24. Adenosyl cobinamide phosphate guanyltransferase (rxn03537_c), EC 2.7.7.62
   GTP + Adenosyl cobinamide phosphate => PPi + H+ + Adenosylcobinamide-GDP  (cytosol)